A KEGG organism pathway
Organism: Halostagnicola larsenii (Prokaryotes > Archaea > Methanobacteriota > Halostagnicola) (part 6 of 6)
Projected from a reference pathway through KEGG orthologs, so not all of it need apply to this organism.

[Further reactions]
* 3-Oxopimeloyl-CoA <=> Glutaryl-CoA. 3-Oxopimeloyl-CoA + CoA <=> Glutaryl-CoA + Acetyl-CoA (R05586, EC 2.3.1.16). Catalysed by acetyl-CoA acyltransferase: HALLA_01445, HALLA_06385.
* Biotin <=> Biotinyl-5'-AMP. ATP + Biotin <=> Diphosphate + Biotinyl-5'-AMP (R01074, EC 6.3.4.15). Catalysed by BirA family transcriptional regulator, biotin operon repressor / biotin---[acetyl-CoA-carboxylase] ligase: HALLA_15635.
* Biotinyl-5'-AMP <=> Holo-[carboxylase]. Biotinyl-5'-AMP + Apo-[carboxylase] <=> AMP + Holo-[carboxylase] (R05145, EC 6.3.4.15). Catalysed by BirA family transcriptional regulator, biotin operon repressor / biotin---[acetyl-CoA-carboxylase] ligase: HALLA_15635.
* Urea <=> HCO3-. Urea + 2 H2O <=> HCO3- + 2 Ammonia (R13420, EC 3.5.1.5). Catalysed by urease subunit alpha: ureC (HALLA_10645); urease subunit beta: HALLA_10640; urease subunit gamma: HALLA_10650.
* HCO3- <=> CO2. HCO3- + H+ <=> CO2 + H2O (R10092, EC 4.2.1.1). Catalysed by carbonic anhydrase: HALLA_05615.
* Starch <=> alpha-D-Glucose. Starch + H2O <=> D-Glucose + Starch (R01790, EC 3.2.1.3). Catalysed by glucoamylase: HALLA_06600; glucan 1,4-alpha-glucosidase: HALLA_03285.
* Starch <=> Dextrin. Starch <=> Dextrin + Maltose (R02112, EC 3.2.1.1). Catalysed by alpha-amylase: HALLA_17420.
* Maltodextrin <=> Maltose. Maltodextrin + H2O <=> Maltose (R11262, EC 3.2.1.1). Catalysed by alpha-amylase: HALLA_17420.
* Maltose <=> D-Glucose. Maltose + H2O <=> 2 D-Glucose (R00028, EC 3.2.1.20). Catalysed by alpha-glucosidase: HALLA_18140.
* S-Adenosyl-L-homocysteine <=> S-Inosyl-L-homocysteine. S-Adenosyl-L-homocysteine + H2O <=> S-Inosyl-L-homocysteine + Ammonia (R00193, EC 3.5.4.28). Catalysed by 5-methylthioadenosine/S-adenosylhomocysteine deaminase: HALLA_11655, HALLA_18900.
* 4a-Hydroxytetrahydrobiopterin <=> Dihydrobiopterin. 4a-Hydroxytetrahydrobiopterin <=> Dihydrobiopterin + H2O (R04734, EC 4.2.1.96). Catalysed by 4a-hydroxytetrahydrobiopterin dehydratase: HALLA_14875, HALLA_17055.
* Tetrahydrobiopterin <=> 7,8-Dihydrobiopterin. Tetrahydrobiopterin + NADP+ <=> 7,8-Dihydrobiopterin + NADPH + H+ (R11765, EC 1.5.1.3). Catalysed by dihydrofolate reductase: HALLA_11335.
* Naringenin 7-O-beta-D-glucoside <=> Naringin. Naringin + H2O <=> Naringenin 7-O-beta-D-glucoside + beta-L-Rhamnose (R13064, EC 3.2.1.40). Catalysed by alpha-L-rhamnosidase: HALLA_02965, HALLA_03050.
* Naringenin <=> Naringenin 7-O-beta-D-glucoside. Naringenin 7-O-beta-D-glucoside + H2O <=> Naringenin + beta-D-Glucose (R13081, EC 3.2.1.21). Catalysed by beta-glucosidase: HALLA_03250, HALLA_12845.
* L-2,4-Diaminobutanoate <=> 1,3-Diaminopropane. L-2,4-Diaminobutanoate <=> 1,3-Diaminopropane + CO2 (R07650, EC 4.1.1.86). Catalysed by L-2,4-diaminobutyrate decarboxylase: HALLA_03545, HALLA_21220.
* (S)-4-Hydroxymandelonitrile <=> Dhurrin. Dhurrin + H2O <=> (S)-4-Hydroxymandelonitrile + beta-D-Glucose (R10035, EC 3.2.1.21). Catalysed by beta-glucosidase: HALLA_03250, HALLA_12845.
* Galactosylceramide <=> Sulfatide. Sulfatide + H2O <=> Galactosylceramide + Sulfate (R04856, EC 3.1.6.1). Catalysed by arylsulfatase: HALLA_01810.
* Reduced FMN <=> Dimethylbenzimidazole. Reduced FMN + Oxygen <=> Dimethylbenzimidazole + D-Erythrose 4-phosphate + H2O (R09083, EC 1.13.11.79). Catalysed by 5,6-dimethylbenzimidazole synthase: HALLA_14820.
* Formaldehyde <=> Formate. Formaldehyde + NAD+ + H2O <=> Formate + NADH + H+ (R00604, EC 1.2.1.46). Catalysed by glutathione-independent formaldehyde dehydrogenase: HALLA_03415.
* D-Galactaro-1,4-lactone <=> 5-Dehydro-4-deoxy-D-glucarate (R10847, EC 5.5.1.27). Catalysed by D-galactarolactone cycloisomerase: HALLA_00610, HALLA_04440.
* Molybdoenzyme molybdenum cofactor <=> Guanylyl molybdenum cofactor. Molybdoenzyme molybdenum cofactor + GTP <=> Guanylyl molybdenum cofactor + Diphosphate (R11581, EC 2.7.7.77). Catalysed by molybdenum cofactor guanylyltransferase: HALLA_14195.
* Molybdoenzyme molybdenum cofactor <=> Cytidylyl molybdenum cofactor. Molybdoenzyme molybdenum cofactor + CTP <=> Cytidylyl molybdenum cofactor + Diphosphate (R11582, EC 2.7.7.76). Catalysed by molybdenum cofactor cytidylyltransferase: HALLA_02385.
* gamma-L-Glutamyl-L-cysteine <=> Bis-gamma-glutamylcystine. 2 gamma-L-Glutamyl-L-cysteine + NADP+ <=> Bis-gamma-glutamylcystine + NADPH + H+ (R02742, EC 1.8.1.13). Catalysed by bis-gamma-glutamylcystine reductase: HALLA_16620.
* 5-Oxoproline <=> L-Glutamate. ATP + 5-Oxoproline + 2 H2O <=> ADP + Orthophosphate + L-Glutamate (R00251, EC 3.5.2.9). Catalysed by 5-oxoprolinase (ATP-hydrolysing) subunit A: HALLA_20715.
* Propanoate <=> Propanoyl-CoA. ATP + Propanoate + CoA <=> ADP + Orthophosphate + Propanoyl-CoA (R00920, EC 6.2.1.13). Catalysed by acetate---CoA ligase (ADP-forming) subunit alpha: HALLA_04160; acetate---CoA ligase (ADP-forming) subunit beta: HALLA_04165; acetate---CoA ligase (ADP-forming): HALLA_11035.
* Propanoate <=> Propanoyl-CoA. ATP + Propanoate + CoA <=> AMP + Diphosphate + Propanoyl-CoA (R00925, EC 6.2.1.1). Catalysed by acetyl-CoA synthetase: HALLA_01220, HALLA_01900, HALLA_07540, HALLA_09260, HALLA_09275.
* myo-Inositol 4-phosphate <=> myo-Inositol. myo-Inositol 4-phosphate + H2O <=> myo-Inositol + Orthophosphate (R01186, EC 3.1.3.25). Catalysed by myo-inositol-1(or 4)-monophosphatase: HALLA_00120, HALLA_13070.
* Glycerone <=> Glycerone phosphate. Phosphoenolpyruvate + Glycerone <=> Pyruvate + Glycerone phosphate (R01012, EC 2.7.1.121). Catalysed by phosphoenolpyruvate---glycerone phosphotransferase subunit DhaK: HALLA_03915; phosphoenolpyruvate---glycerone phosphotransferase subunit DhaL: HALLA_03920; phosphoenolpyruvate---glycerone phosphotransferase subunit DhaM: HALLA_03925.
* 4-Aminobutyraldehyde <=> 4-Aminobutanoate. 4-Aminobutyraldehyde + NADP+ + H2O <=> 4-Aminobutanoate + NADPH + H+ (R01986, EC 1.2.1.3). Catalysed by aldehyde dehydrogenase (NAD+): HALLA_01880, HALLA_01910, HALLA_02125, HALLA_02535, HALLA_04185, HALLA_14380, HALLA_16590.
* 4-Aminobutyraldehyde <=> 4-Aminobutanoate. 4-Aminobutyraldehyde + NAD+ + H2O <=> 4-Aminobutanoate + NADH + H+ (R02549, EC 1.2.1.3). Catalysed by aldehyde dehydrogenase (NAD+): HALLA_01880, HALLA_01910, HALLA_02125, HALLA_02535, HALLA_04185, HALLA_14380, HALLA_16590.
* 3,4-Dihydroxymandelaldehyde <=> 3,4-Dihydroxyphenylethyleneglycol. 3,4-Dihydroxyphenylethyleneglycol + NAD+ <=> 3,4-Dihydroxymandelaldehyde + NADH + H+ (R04880, EC 1.1.1.1). Catalysed by alcohol dehydrogenase, propanol-preferring: HALLA_14970.
* Creatinine <=> Creatine. Creatinine + H2O <=> Creatine (R01884, EC 3.5.2.10). Catalysed by creatinine amidohydrolase: HALLA_01010, HALLA_06045, HALLA_10515, HALLA_12850.
* Creatinine <=> N-Methylhydantoin. Creatinine + H2O <=> N-Methylhydantoin + Ammonia (R02922, EC 3.5.4.21). Catalysed by cytosine/creatinine deaminase: HALLA_02350.
* N-Methylhydantoin <=> N-Carbamoylsarcosine. ATP + N-Methylhydantoin + 2 H2O <=> ADP + Orthophosphate + N-Carbamoylsarcosine (R03187, EC 3.5.2.14). Catalysed by N-methylhydantoinase A: HALLA_01795, HALLA_10255; N-methylhydantoinase B: HALLA_10250.
* Parapyruvate <=> Pyruvate. Parapyruvate <=> 2 Pyruvate (R00008, EC 4.1.3.17). Catalysed by 4-hydroxy-4-methyl-2-oxoglutarate aldolase: HALLA_04640.
* Arabinan <=> L-Arabinose. Arabinan + H2O <=> Arabinan + L-Arabinose (R01762, EC 3.2.1.55). Catalysed by alpha-L-arabinofuranosidase: HALLA_04090, HALLA_04495, HALLA_04550.
* Lactose <=> alpha-D-Glucose + D-Galactose. Lactose + H2O <=> alpha-D-Glucose + D-Galactose (R01678, EC 3.2.1.23). Catalysed by beta-galactosidase: HALLA_01275, HALLA_03270.
* Raffinose <=> Sucrose. Raffinose + H2O <=> D-Galactose + Sucrose (R01103, EC 3.2.1.22). Catalysed by alpha-galactosidase: HALLA_04620.
* Melibiose <=> D-Glucose. Melibiose + H2O <=> D-Galactose + D-Glucose (R01101, EC 3.2.1.22). Catalysed by alpha-galactosidase: HALLA_04620.
* D-Gal alpha 1->6D-Gal alpha 1->6D-Glucose <=> D-Galactose. D-Gal alpha 1->6D-Gal alpha 1->6D-Glucose + H2O <=> D-Galactose + Melibiose (R05549, EC 3.2.1.22). Catalysed by alpha-galactosidase: HALLA_04620.
* Raffinose <=> Stachyose. Stachyose + H2O <=> Raffinose + D-Galactose (R03634, EC 3.2.1.22). Catalysed by alpha-galactosidase: HALLA_04620.
* sn-Glycerol 3-phosphate <=> Glycerol. ATP + Glycerol <=> ADP + sn-Glycerol 3-phosphate (R00847, EC 2.7.1.30). Catalysed by glycerol kinase: glpK (HALLA_07295).
* sn-Glycerol 3-phosphate <=> Glycerone phosphate. sn-Glycerol 3-phosphate + FAD <=> Glycerone phosphate + FADH2 (R00848, EC 1.1.5.3). Catalysed by glycerol-3-phosphate dehydrogenase: HALLA_07290, HALLA_15850; glycerol-3-phosphate dehydrogenase subunit B: HALLA_07285; glycerol-3-phosphate dehydrogenase subunit C: HALLA_07275.
* 1,2-Diacyl-3-alpha-D-glucosyl-sn-glycerol <=> alpha-Kojibiosyldiacylglycerol. UDP-glucose + 1,2-Diacyl-3-alpha-D-glucosyl-sn-glycerol <=> UDP + alpha-Kojibiosyldiacylglycerol (R05164, EC 2.4.1.208). Catalysed by 1,2-diacylglycerol-3-alpha-glucose alpha-1,2-glucosyltransferase: HALLA_03660.
* Lactosylceramide <=> Globotriaosylceramide. H2O + Globotriaosylceramide <=> D-Galactose + Lactosylceramide (R05961, EC 3.2.1.22). Catalysed by alpha-galactosidase: HALLA_04620.
* 4-(4-Deoxy-alpha-D-gluc-4-enuronosyl)-D-galacturonate <=> 5-Dehydro-4-deoxy-D-glucuronate. 4-(4-Deoxy-alpha-D-gluc-4-enuronosyl)-D-galacturonate <=> 2 5-Dehydro-4-deoxy-D-glucuronate (R04382, EC 4.2.2.6). Catalysed by oligogalacturonide lyase: HALLA_02955.
* Digalacturonate <=> 4-Deoxy-L-threo-hex-4-enopyranuronate. Digalacturonate <=> 4-Deoxy-L-threo-hex-4-enopyranuronate + D-Galacturonate (R13198, EC 4.2.2.6). Catalysed by oligogalacturonide lyase: HALLA_02955.
* 4-Deoxy-L-threo-hex-4-enopyranuronate <=> 5-Dehydro-4-deoxy-D-glucuronate (R13196, EC 4.2.99.25). Catalysed by unsaturated pyranuronate lyase: HALLA_06540.
* Cardiolipin <=> Phosphatidylglycerol. 2 Phosphatidylglycerol <=> Cardiolipin + Glycerol (R07390, EC 2.7.8.-). Catalysed by cardiolipin synthase A/B: HALLA_09760.
* D-Glucose 6-phosphate <=> D-Glucose. ATP + D-Glucose <=> ADP + D-Glucose 6-phosphate (R00299, EC 2.7.1.2). Catalysed by glucokinase: HALLA_17595.
* D-Glucose 6-phosphate <=> D-Fructose 6-phosphate (R00771, EC 5.3.1.9). Catalysed by glucose-6-phosphate isomerase: HALLA_08805.
* Lactosylceramide <=> Glucosylceramide. Lactosylceramide + H2O <=> Glucosylceramide + D-Galactose (R03355, EC 3.2.1.23). Catalysed by beta-galactosidase: HALLA_01275, HALLA_03270.
* Glutathione <=> Cys-Gly. Glutathione + H2O <=> Cys-Gly + L-Glutamate (R00494, EC 3.4.19.13). Catalysed by gamma-glutamyltranspeptidase / glutathione hydrolase: HALLA_12810, HALLA_20540.
* Glutathione <=> (5-L-Glutamyl)-L-amino acid. Glutathione + L-Amino acid <=> Cys-Gly + (5-L-Glutamyl)-L-amino acid (R01262, EC 2.3.2.2). Catalysed by gamma-glutamyltranspeptidase / glutathione hydrolase: HALLA_12810, HALLA_20540.
* R-S-Glutathione <=> R-S-Cysteinylglycine. R-S-Glutathione + H2O <=> R-S-Cysteinylglycine + L-Glutamate (R03916, EC 2.3.2.2). Catalysed by gamma-glutamyltranspeptidase / glutathione hydrolase: HALLA_12810, HALLA_20540.
* 4-Carboxy-4-hydroxy-2-oxoadipate <=> Oxaloacetate. 4-Carboxy-4-hydroxy-2-oxoadipate <=> Oxaloacetate + Pyruvate (R00350, EC 4.1.3.17). Catalysed by 4-hydroxy-4-methyl-2-oxoglutarate aldolase: HALLA_04640.
* 4-Hydroxy-2-oxoglutarate <=> Glyoxylate. 4-Hydroxy-2-oxoglutarate <=> Pyruvate + Glyoxylate (R00470, EC 4.1.3.42). Catalysed by 2-dehydro-3-deoxyphosphogluconate aldolase / (4S)-4-hydroxy-2-oxoglutarate aldolase: HALLA_04210.
* L-Asparagine <=> L-Aspartate. L-Asparagine + H2O <=> L-Aspartate + Ammonia (R00485, EC 3.5.1.1). Catalysed by L-asparaginase: HALLA_00820.
* L-Asparagine <=> L-Aspartate. ATP + L-Aspartate + L-Glutamine + H2O <=> AMP + Diphosphate + L-Asparagine + L-Glutamate (R00578, EC 6.3.5.4). Catalysed by asparagine synthase (glutamine-hydrolysing): HALLA_11435, HALLA_15630.
* ITP <=> IDP. ITP + H2O <=> IDP + Orthophosphate (R00719, EC 3.6.1.73). Catalysed by inosine/xanthosine triphosphatase: HALLA_07835.
* ITP <=> IMP. ITP + H2O <=> IMP + Diphosphate (R00720, EC 3.6.1.66). Catalysed by XTP/dITP diphosphohydrolase: HALLA_17690.
* ITP <=> IDP. ATP + IDP <=> ADP + ITP (R00722, EC 2.7.4.6). Catalysed by nucleoside-diphosphate kinase: HALLA_13975.
* Ethanol <=> Acetaldehyde. Ethanol + NAD+ <=> Acetaldehyde + NADH + H+ (R00754, EC 1.1.1.1). Catalysed by alcohol dehydrogenase, propanol-preferring: HALLA_14970.
* D-Sorbitol <=> D-Fructose. D-Sorbitol + NAD+ <=> D-Fructose + NADH + H+ (R00875, EC 1.1.1.14). Catalysed by L-iditol 2-dehydrogenase: HALLA_00665, HALLA_02810, HALLA_04510, HALLA_04665.
* D-Ribose <=> D-Ribose 5-phosphate. ATP + D-Ribose <=> ADP + D-Ribose 5-phosphate (R01051, EC 2.7.1.15). Catalysed by ribokinase: HALLA_13120.
* ADP-ribose <=> D-Ribose 5-phosphate. ADP-ribose + H2O <=> AMP + D-Ribose 5-phosphate (R01054, EC 3.6.1.13, 3.6.1.-). Catalysed by ADP-ribose diphosphatase: HALLA_08135, HALLA_18480.
* O-Acetyl-L-homoserine <=> L-Homocysteine. O-Acetyl-L-homoserine + Hydrogen sulfide <=> L-Homocysteine + Acetate (R01287, EC 2.5.1.49). Catalysed by O-acetylhomoserine (thiol)-lyase: HALLA_06855, HALLA_18745.
* 5-Methylcytosine <=> Thymine. 5-Methylcytosine + H2O <=> Thymine + Ammonia (R01411, EC 3.5.4.1). Catalysed by cytosine/creatinine deaminase: HALLA_02350.
* D-Xylose <=> D-Xylonolactone. D-Xylose + NAD+ <=> D-Xylonolactone + NADH + H+ (R01429, EC 1.1.1.121, 1.1.1.175). Catalysed by D-xylose 1-dehydrogenase (NADP+, D-xylono-1,5-lactone-forming): HALLA_13125.
* D-Xylonate <=> 2-Dehydro-3-deoxy-D-xylonate. D-Xylonate <=> 2-Dehydro-3-deoxy-D-xylonate + H2O (R02429, EC 4.2.1.82). Catalysed by D-xylonate dehydratase: HALLA_04520.
* 2-Dehydro-3-deoxy-D-xylonate <=> 2,5-Dioxopentanoate. 2-Dehydro-3-deoxy-D-xylonate <=> 2,5-Dioxopentanoate + H2O (R09186, EC 4.2.1.141). Catalysed by 2-dehydro-3-deoxy-D-arabinonate dehydratase: HALLA_01780, HALLA_04540.
* D-Xylose <=> D-Xylonolactone. D-Xylose + NADP+ <=> D-Xylonolactone + NADPH + H+ (R01430, EC 1.1.1.179). Catalysed by D-xylose 1-dehydrogenase (NADP+, D-xylono-1,5-lactone-forming): HALLA_13125.
* D-Xylose <=> D-Xylono-1,4-lactone. D-Xylose + NADP+ <=> D-Xylono-1,4-lactone + NADPH + H+ (R12643, EC 1.1.1.424). Catalysed by D-xylose 1-dehydrogenase (NADP+, D-xylono-1,4-lactone-forming): HALLA_06500.
* D-Xylono-1,4-lactone <=> D-Xylonate. D-Xylono-1,4-lactone + H2O <=> D-Xylonate (R02428, EC 3.1.1.68). Catalysed by D-xylono/L-arabinono-1,4-lactonase: HALLA_20545.
* Cob(I)alamin <=> Cobamide coenzyme. ATP + Cob(I)alamin <=> Triphosphate + Cobamide coenzyme (R01492, EC 2.5.1.17). Catalysed by cob(I)alamin adenosyltransferase: HALLA_11475; cob(I)alamin adenosyltransferase: HALLA_19800.
* Deoxycytidine <=> dCMP. dCMP + H2O <=> Deoxycytidine + Orthophosphate (R01664, EC 3.1.3.5, 3.1.3.-). Catalysed by 5'/3'-nucleotidase: HALLA_09235; pyrimidine 5'-nucleotidase: HALLA_07815; 5'-nucleotidase / UDP-sugar diphosphatase: HALLA_06905.
* Pyridoxal <=> Pyridoxine. Pyridoxine + NADP+ <=> Pyridoxal + NADPH + H+ (R01708, EC 1.1.1.65). Catalysed by pyridoxine 4-dehydrogenase: HALLA_03465.
* (R)-S-Lactoylglutathione <=> (R)-Lactate. (R)-S-Lactoylglutathione + H2O <=> Glutathione + (R)-Lactate (R01736, EC 3.1.2.6). Catalysed by hydroxyacylglutathione hydrolase: HALLA_04145, HALLA_14005, HALLA_16810.
* 2-Keto-D-gluconic acid <=> D-Gluconic acid. D-Gluconic acid + FAD <=> 2-Keto-D-gluconic acid + FADH2 (R01741, EC 1.1.99.3). Catalysed by gluconate 2-dehydrogenase alpha chain: HALLA_07515; gluconate 2-dehydrogenase gamma chain: HALLA_07510.
* O-Acetyl-L-homoserine <=> L-Homoserine. Acetyl-CoA + L-Homoserine <=> CoA + O-Acetyl-L-homoserine (R01776, EC 2.3.1.31). Catalysed by homoserine O-acetyltransferase/O-succinyltransferase: HALLA_18740.
* O-Acetyl-L-homoserine <=> L-Homocysteine. O-Acetyl-L-homoserine + Thiosulfate + Thioredoxin + H+ <=> L-Homocysteine + Sulfite + Thioredoxin disulfide + Acetate (R02026). Catalysed by O-acetylhomoserine (thiol)-lyase: HALLA_06855, HALLA_18745.
* Imidazole-4-acetaldehyde <=> Imidazole-4-acetate. Imidazole-4-acetaldehyde + NAD+ + H2O <=> Imidazole-4-acetate + NADH + H+ (R04065, EC 1.2.1.3). Catalysed by aldehyde dehydrogenase (NAD+): HALLA_01880, HALLA_01910, HALLA_02125, HALLA_02535, HALLA_04185, HALLA_14380, HALLA_16590.
* Nicotinamide-beta-riboside <=> Nicotinamide D-ribonucleotide. Nicotinamide D-ribonucleotide + H2O <=> Nicotinamide-beta-riboside + Orthophosphate (R02323, EC 3.1.3.5). Catalysed by 5'/3'-nucleotidase: HALLA_09235; 5'-nucleotidase / UDP-sugar diphosphatase: HALLA_06905.
* Nicotinamide D-ribonucleotide <=> NAD+. ATP + Nicotinamide D-ribonucleotide <=> Diphosphate + NAD+ (R00137, EC 2.7.7.1). Catalysed by nicotinamide-nucleotide adenylyltransferase: HALLA_07760.
* Nicotinamide D-ribonucleotide <=> Nicotinate D-ribonucleotide. Nicotinamide D-ribonucleotide + H2O <=> Nicotinate D-ribonucleotide + Ammonia (R02322, EC 3.5.1.42). Catalysed by nicotinamide-nucleotide amidase: HALLA_14300.
* L-Rhamnonate <=> 2-Dehydro-3-deoxy-L-rhamnonate. L-Rhamnonate <=> 2-Dehydro-3-deoxy-L-rhamnonate + H2O (R03774, EC 4.2.1.90). Catalysed by L-rhamnonate dehydratase: HALLA_02515, HALLA_02800.
* Deoxycytidine <=> Deoxyuridine. Deoxycytidine + H2O <=> Deoxyuridine + Ammonia (R02485, EC 3.5.4.5). Catalysed by cytidine deaminase: HALLA_15325.
* Deoxyuridine <=> dUMP. ATP + Deoxyuridine <=> ADP + dUMP (R02099, EC 2.7.1.21). Catalysed by thymidine kinase: HALLA_13690.
* Deoxyuridine <=> dUMP. dUMP + H2O <=> Deoxyuridine + Orthophosphate (R02102, EC 3.1.3.5, 3.1.3.-). Catalysed by 5'/3'-nucleotidase: HALLA_09235; pyrimidine 5'-nucleotidase: HALLA_07815; 5'-nucleotidase / UDP-sugar diphosphatase: HALLA_06905.
* Deoxyuridine <=> Uracil. Deoxyuridine + Orthophosphate <=> Uracil + 2-Deoxy-D-ribose 1-phosphate (R02484, EC 2.4.2.3). Catalysed by uridine phosphorylase: HALLA_15340.
* (R)-S-Lactoylglutathione <=> Methylglyoxal. (R)-S-Lactoylglutathione <=> Glutathione + Methylglyoxal (R02530, EC 4.4.1.5). Catalysed by lactoylglutathione lyase: HALLA_02295, HALLA_04650, HALLA_08695.
* beta-D-Fructose 6-phosphate <=> alpha-D-Glucose 6-phosphate. alpha-D-Glucose 6-phosphate <=> beta-D-Fructose 6-phosphate (R02740, EC 5.3.1.9). Catalysed by glucose-6-phosphate isomerase: HALLA_08805.
* 2-Deoxy-D-ribose 1-phosphate <=> 2-Deoxy-D-ribose 5-phosphate (R02749, EC 5.4.2.7). Catalysed by phosphopentomutase: HALLA_15310.
* 2-Deoxy-D-ribose 5-phosphate <=> D-Glyceraldehyde 3-phosphate. 2-Deoxy-D-ribose 5-phosphate <=> D-Glyceraldehyde 3-phosphate + Acetaldehyde (R01066, EC 4.1.2.4). Catalysed by deoxyribose-phosphate aldolase: HALLA_07065.
* 2-Deoxy-D-ribose 5-phosphate <=> Deoxyribose. 2-Deoxy-D-ribose 5-phosphate + ADP <=> Deoxyribose + ATP (R02750, EC 2.7.1.15). Catalysed by ribokinase: HALLA_13120.
* 3-Oxoacyl-[acyl-carrier protein] <=> (3R)-3-Hydroxyacyl-[acyl-carrier protein]. (3R)-3-Hydroxyacyl-[acyl-carrier protein] + NADP+ <=> 3-Oxoacyl-[acyl-carrier protein] + NADPH + H+ (R02767, EC 1.1.1.100). Catalysed by 3-oxoacyl-[acyl-carrier protein] reductase: HALLA_01960, HALLA_15265, HALLA_17100, HALLA_17605.
* XTP <=> Xanthosine 5'-phosphate. XTP + H2O <=> Xanthosine 5'-phosphate + Diphosphate (R02720, EC 3.6.1.66). Catalysed by XTP/dITP diphosphohydrolase: HALLA_17690.
* Reduced coenzyme F420 <=> Coenzyme F420. Coenzyme F420 + Hydrogen <=> Reduced coenzyme F420 (R03025, EC 1.12.98.1). Catalysed by coenzyme F420 hydrogenase subunit beta: HALLA_05305.
* 4-Trimethylammoniobutanal <=> 4-Trimethylammoniobutanoate. 4-Trimethylammoniobutanal + NAD+ + H2O <=> 4-Trimethylammoniobutanoate + NADH + H+ (R03283, EC 1.2.1.3). Catalysed by aldehyde dehydrogenase (NAD+): HALLA_01880, HALLA_01910, HALLA_02125, HALLA_02535, HALLA_04185, HALLA_14380, HALLA_16590.
* 2-Carboxy-2,5-dihydro-5-oxofuran-2-acetate <=> 2-Oxo-2,3-dihydrofuran-5-acetate. 2-Carboxy-2,5-dihydro-5-oxofuran-2-acetate <=> 2-Oxo-2,3-dihydrofuran-5-acetate + CO2 (R03470, EC 4.1.1.44). Catalysed by 4-carboxymuconolactone decarboxylase: HALLA_06085.
* 3'-AMP <=> Adenosine. 3'-AMP + H2O <=> Adenosine + Orthophosphate (R01562, EC 3.1.3.6). Catalysed by 5'/3'-nucleotidase: HALLA_09235.
* 3'-UMP <=> Uridine. 3'-UMP + H2O <=> Uridine + Orthophosphate (R01877, EC 3.1.3.6). Catalysed by 5'/3'-nucleotidase: HALLA_09235.
* Carbamate <=> Carbamoyl phosphate. ATP + Carbamate <=> ADP + Carbamoyl phosphate (R01395, EC 6.3.5.5). Catalysed by carbamoyl-phosphate synthase large subunit: HALLA_16280; carbamoyl-phosphate synthase small subunit: HALLA_08485.
* L-Selenocysteine <=> L-Alanine + Hydrogen selenide. L-Selenocysteine + Reduced acceptor <=> Hydrogen selenide + L-Alanine + Acceptor (R03599, EC 4.4.1.16). Catalysed by cysteine desulfurase / selenocysteine lyase: HALLA_05110.
* Glutaminyl-tRNA <=> L-Glutamyl-tRNA(Gln). Glutaminyl-tRNA + L-Glutamate + Orthophosphate + ADP <=> L-Glutamyl-tRNA(Gln) + L-Glutamine + ATP + H2O (R03905, EC 6.3.5.7). Catalysed by aspartyl-tRNA(Asn)/glutamyl-tRNA(Gln) amidotransferase subunit A: HALLA_11485; aspartyl-tRNA(Asn)/glutamyl-tRNA(Gln) amidotransferase subunit B: HALLA_07535; aspartyl-tRNA(Asn)/glutamyl-tRNA(Gln) amidotransferase subunit C: HALLA_11480; glutamyl-tRNA(Gln) amidotransferase subunit E: HALLA_12365; glutamyl-tRNA(Gln) amidotransferase subunit D: HALLA_07020.
* 3'-CMP <=> Cytidine. 3'-CMP + H2O <=> Cytidine + Orthophosphate (R02370, EC 3.1.3.6). Catalysed by 5'/3'-nucleotidase: HALLA_09235.
* 2-Hydroxyglutarate <=> 2-Hydroxyglutaryl-CoA. Acetyl-CoA + 2-Hydroxyglutarate <=> Acetate + 2-Hydroxyglutaryl-CoA (R04000, EC 2.8.3.12). Catalysed by glutaconate CoA-transferase, subunit A: HALLA_02620; glutaconate CoA-transferase, subunit B: HALLA_02625.
* alpha-D-Galactosyl-(1->4)-beta-D-galactosyl-(1->4)-beta-D-glucosyl-(1<->1)-ceramide <=> Lactosylceramide. alpha-D-Galactosyl-(1->4)-beta-D-galactosyl-(1->4)-beta-D-glucosyl-(1<->1)-ceramide + H2O <=> D-Galactose + Lactosylceramide (R03618, EC 3.2.1.22). Catalysed by alpha-galactosidase: HALLA_04620.
* 2-Methylbut-2-enoyl-CoA <=> (S)-2-Methylbutanoyl-CoA. (S)-2-Methylbutanoyl-CoA + Acceptor <=> 2-Methylbut-2-enoyl-CoA + Reduced acceptor (R03172, EC 1.3.8.7). Catalysed by acyl-CoA dehydrogenase: HALLA_01450, HALLA_01530, HALLA_09825, HALLA_19825.
* 4-Hydroxyphenylethanol <=> 4-Hydroxyphenylacetaldehyde. 4-Hydroxyphenylethanol + NAD+ <=> 4-Hydroxyphenylacetaldehyde + NADH + H+ (R04304, EC 1.1.1.90). Catalysed by aryl-alcohol dehydrogenase: HALLA_16040.
* 3-(3-Hydroxyphenyl)propanoic acid <=> 3-(2,3-Dihydroxyphenyl)propanoate. 3-(3-Hydroxyphenyl)propanoic acid + Oxygen + NADH + H+ <=> 3-(2,3-Dihydroxyphenyl)propanoate + H2O + NAD+ (R06786, EC 1.14.13.127). Catalysed by 3-(3-hydroxy-phenyl)propionate hydroxylase: HALLA_01830, HALLA_03495.
* 5-Hydroxyindoleacetaldehyde <=> 5-Hydroxyindoleacetate. 5-Hydroxyindoleacetaldehyde + NAD+ + H2O <=> 5-Hydroxyindoleacetate + H+ + NADH (R04903, EC 1.2.1.3). Catalysed by aldehyde dehydrogenase (NAD+): HALLA_01880, HALLA_01910, HALLA_02125, HALLA_02535, HALLA_04185, HALLA_14380, HALLA_16590.
* Selenohomocysteine <=> L-Selenomethionine. Selenohomocysteine + 5-Methyltetrahydropteroyltri-L-glutamate <=> L-Selenomethionine + Tetrahydropteroyltri-L-glutamate (R09365, EC 2.1.1.14). Catalysed by 5-methyltetrahydropteroyltriglutamate--homocysteine methyltransferase: HALLA_02170, HALLA_08965, HALLA_12820, HALLA_12825.
* L-Selenomethionine <=> Selenomethionyl-tRNA(Met). ATP + L-Selenomethionine + tRNA(Met) <=> AMP + Diphosphate + Selenomethionyl-tRNA(Met) (R04773, EC 6.1.1.10). Catalysed by methionyl-tRNA synthetase: HALLA_07890.
* Guanosine 3'-phosphate <=> Guanosine. Guanosine 3'-phosphate + H2O <=> Guanosine + Orthophosphate (R02148, EC 3.1.3.6). Catalysed by 5'/3'-nucleotidase: HALLA_09235.
* trans-3-Chloroacrylic acid <=> trans-3-Chloroallyl aldehyde. trans-3-Chloroallyl aldehyde + H2O <=> trans-3-Chloroacrylic acid + 2 H+ (R05237, EC 1.2.1.3). Catalysed by aldehyde dehydrogenase (NAD+): HALLA_01880, HALLA_01910, HALLA_02125, HALLA_02535, HALLA_04185, HALLA_14380, HALLA_16590.
* trans-3-Chloroallyl aldehyde <=> trans-3-Chloro-2-propene-1-ol. trans-3-Chloro-2-propene-1-ol + NAD+ <=> trans-3-Chloroallyl aldehyde + NADH + H+ (R05233, EC 1.1.1.1). Catalysed by alcohol dehydrogenase, propanol-preferring: HALLA_14970.
* cis-3-Chloroacrylic acid <=> cis-3-Chloroallyl aldehyde. cis-3-Chloroallyl aldehyde + H2O <=> cis-3-Chloroacrylic acid + 2 H+ (R05238, EC 1.2.1.3). Catalysed by aldehyde dehydrogenase (NAD+): HALLA_01880, HALLA_01910, HALLA_02125, HALLA_02535, HALLA_04185, HALLA_14380, HALLA_16590.
* cis-3-Chloroallyl aldehyde <=> cis-3-Chloro-2-propene-1-ol. cis-3-Chloro-2-propene-1-ol + NAD+ <=> cis-3-Chloroallyl aldehyde + NADH + H+ (R05234, EC 1.1.1.1). Catalysed by alcohol dehydrogenase, propanol-preferring: HALLA_14970.
* Chloroacetic acid <=> Chloroacetaldehyde. Chloroacetaldehyde + NAD+ + H2O <=> Chloroacetic acid + NADH + H+ (R05286, EC 1.2.1.3). Catalysed by aldehyde dehydrogenase (NAD+): HALLA_01880, HALLA_01910, HALLA_02125, HALLA_02535, HALLA_04185, HALLA_14380, HALLA_16590.
* Chloroacetic acid <=> Glycolate. Chloroacetic acid + H2O <=> Glycolate + Hydrochloric acid (R05287, EC 3.8.1.2). Catalysed by 2-haloacid dehalogenase: HALLA_20890.
* 4-Chlorocatechol <=> 5-Chloro-2-hydroxymuconic semialdehyde. 4-Chlorocatechol + Oxygen <=> 5-Chloro-2-hydroxymuconic semialdehyde (R05406, EC 1.13.11.2). Catalysed by catechol 2,3-dioxygenase: HALLA_05660.
* Cobalt-precorrin 3 <=> Cobalt-precorrin 4. Cobalt-precorrin 3 + S-Adenosyl-L-methionine <=> Cobalt-precorrin 4 + S-Adenosyl-L-homocysteine (R05809, EC 2.1.1.131). Catalysed by precorrin-3B C17-methyltransferase / cobalt-factor III methyltransferase: HALLA_10080, HALLA_10085.
* (R)-Lipoate <=> Lipoyl-AMP. ATP + (R)-Lipoate <=> Diphosphate + Lipoyl-AMP (R07770, EC 6.3.1.20). Catalysed by lipoate---protein ligase: HALLA_15775.
* Linamarin <=> Acetone cyanohydrin. Linamarin + H2O <=> Acetone cyanohydrin + beta-D-Glucose (R10040, EC 3.2.1.21). Catalysed by beta-glucosidase: HALLA_03250, HALLA_12845.
* Propan-2-ol <=> Acetone. Propan-2-ol + NAD+ <=> Acetone + NADH + H+ (R10703, EC 1.1.1.-). Catalysed by NAD+-dependent secondary alcohol dehydrogenase Adh1: HALLA_19520.
* (S)-2-Aminobutanoate <=> 2-Oxobutanoate. (S)-2-Aminobutanoate + 2-Oxoglutarate <=> 2-Oxobutanoate + L-Glutamate (R10991, EC 2.6.1.42). Catalysed by branched-chain amino acid aminotransferase: HALLA_07330, HALLA_07440.
* (R)-Lipoate <=> Enzyme N6-(lipoyl)lysine. ATP + (R)-Lipoate + [Lipoyl-carrier protein]-L-lysine <=> Protein N6-(lipoyl)lysine + AMP + Diphosphate (R11143, EC 6.3.1.20). Catalysed by lipoate---protein ligase: HALLA_15775.
* (R)-Lipoate <=> Lipoylprotein. ATP + (R)-Lipoate + Glycine cleavage system H <=> Lipoylprotein + AMP + Diphosphate (R12433, EC 6.3.1.20). Catalysed by lipoate---protein ligase: HALLA_15775.
* Dihydrolipoate <=> Dihydrolipoyl-AMP. ATP + Dihydrolipoate <=> Dihydrolipoyl-AMP + Diphosphate (R12434). Catalysed by lipoate---protein ligase: HALLA_15775.
* Daidzin <=> Daidzein. Daidzin + H2O <=> Daidzein + beta-D-Glucose (R13051, EC 3.2.1.21). Catalysed by beta-glucosidase: HALLA_03250, HALLA_12845.

[Other genes on the map]
* HALLA_17175: ATP synthase subunit H [K02107]
* HALLA_17205: V-type ATP synthase subunit A [K02117; EC 7.1.2.2, 7.2.2.1]
* HALLA_17210: V-type ATP synthase subunit B [K02118]
* HALLA_17195: ATP synthase subunit C [K02119]
* HALLA_17235: ATP synthase subunit D [K02120]
* HALLA_17190: ATP synthase subunit E [K02121]
* HALLA_17200: ATP synthase subunit F [K02122]
* HALLA_17180: ATP synthase subunit I [K02123]
* HALLA_17185: ATP synthase subunit K [K02124]
* HALLA_20210: cytochrome C oxidase [K02274; EC 7.1.1.9]
* HALLA_15730: cytochrome C oxidase subunit II [K02275; EC 7.1.1.9]
* HALLA_20200: cytochrome C oxidase subunit II [K02275; EC 7.1.1.9]
* HALLA_20230: cox-type terminal oxidase subunit III [K02276; EC 7.1.1.9]
* HALLA_15740: hypothetical protein [K02277; EC 7.1.1.9]
* HALLA_02635: (2Fe-2S)-binding protein [K02639]
* HALLA_15665: NADH dehydrogenase [K03885; EC 1.6.5.9]
* HALLA_02090: hypothetical protein [K15066; EC 2.1.1.341]
* HALLA_15735: cytochrome C oxidase subunit I [K15408; EC 7.1.1.9]
* HALLA_18985: thiosulfate dehydrogenase (quinone) large subunit [K16937; EC 1.8.5.2]
* HALLA_06630: glucose dehydrogenase [K22969; EC 1.1.1.47]
* HALLA_15975: hypothetical protein [K28013; EC 4.3.1.12]
* HALLA_04515: glucose-fructose oxidoreductase [K28892; EC 1.1.1.376]

Name of this pathway: Metabolic pathways - Halostagnicola larsenii
KEGG pathway hlr01100

[Modules complete in this genome]
* Valine/isoleucine biosynthesis, pyruvate => valine / 2-oxobutanoate => isoleucine (M00019)
* Cysteine biosynthesis, serine => cysteine (M00021)
* Tryptophan biosynthesis, chorismate => tryptophan (M00023)
* C10-C20 isoprenoid biosynthesis, bacteria (M00364)
* C10-C20 isoprenoid biosynthesis, archaea (M00365)
* Histidine biosynthesis, PRPP => histidine (M00026)
* De novo purine biosynthesis, PRPP + glutamine => IMP (M00048)
* Adenine ribonucleotide biosynthesis, IMP => ADP,ATP (M00049)
* Pyrimidine ribonucleotide biosynthesis, UMP => UDP/UTP,CDP/CTP (M00052)
* Deoxyribonucleotide biosynthesis, ADP/GDP/CDP/UDP => dATP/dGTP/dCTP/dUTP (M00053)
* beta-Oxidation, acyl-CoA synthesis (M00086)
* Succinate dehydrogenase, prokaryotes (M00149)
* Citrate cycle, first carbon oxidation, oxaloacetate => 2-oxoglutarate (M00010)
* Citrate cycle, second carbon oxidation, 2-oxoglutarate => oxaloacetate (M00011)
* Glycolysis, core module involving three-carbon compounds (M00002)
* Gluconeogenesis, oxaloacetate => fructose-6P (M00003)
* PRPP biosynthesis, ribose-5P => PRPP (M00005)
* Citrate cycle (TCA cycle, Krebs cycle) (M00009)
* Proline biosynthesis, glutamate => proline (M00015)
* Threonine biosynthesis, aspartate => homoserine => threonine (M00018)
* F420 biosynthesis, archaea (M00378)
* Propanoyl-CoA metabolism, propanoyl-CoA => succinyl-CoA (M00741)
* Ornithine biosynthesis, mediated by LysW, glutamate => ornithine (M00763)
* Isoleucine biosynthesis, pyruvate => 2-oxobutanoate (M00535)
* Cytochrome c oxidase, prokaryotes (M00155)
* Galactonate degradation, De Ley-Doudoroff pathway, galactonate => glycerate-3P (M00552)
* Glycine cleavage system (M00621)
* Assimilatory nitrate reduction, nitrate => ammonia (M00531)
* Isoleucine biosynthesis, threonine => 2-oxobutanoate => isoleucine (M00570)
* V/A-type ATPase, prokaryotes (M00159)
* Leucine biosynthesis, 2-oxoisovalerate => 2-oxoisocaproate (M00432)
* CAM (Crassulacean acid metabolism), dark (M00168)
* Pyruvate oxidation, pyruvate => acetyl-CoA (M00307)
* Semi-phosphorylative Entner-Doudoroff pathway, gluconate => glycerate-3P (M00308)
* Phosphatidylcholine (PC) biosynthesis, PE => PC (M00091)
* C5 isoprenoid biosynthesis, mevalonate pathway, archaea (M00849)
* Arginine biosynthesis, ornithine => arginine (M00844)
* Molybdenum cofactor biosynthesis, GTP => molybdenum cofactor (M00880)
* Pyrimidine deoxyribonucleotide biosynthesis, UDP => dTTP (M00938)
* Coenzyme A biosynthesis, archaea, 2-oxoisovalerate => 4-phosphopantoate => CoA (M00914)
* UDP-GlcNAc biosynthesis, prokaryotes, Fru-6P => UDP-GlcNAc (M00909)
* Pyridoxal phosphate biosynthesis, R5P + glyceraldehyde-3P + glutamine => pyridoxal-P (M00916)
* Biotin biosynthesis, BioU pathway, pimeloyl-ACP/CoA => biotin (M00950)
* Thiamine biosynthesis, archaea, AIR (+ NAD+) => TMP/TPP (M00896)
* Thiamine salvage pathway, HMP/HET => TMP (M00899)
* Bacterioruberin biosynthesis, archaea, lycopene => bacterioruberin (M01041)

[Related pathways]
* Glycolysis / Gluconeogenesis; Citrate cycle (TCA cycle); Pentose phosphate pathway; Pentose and glucuronate interconversions; Fructose and mannose metabolism; Galactose metabolism; Ascorbate and aldarate metabolism; Fatty acid biosynthesis; Fatty acid degradation; Steroid biosynthesis; Ubiquinone and other terpenoid-quinone biosynthesis; Oxidative phosphorylation; Arginine biosynthesis; Purine metabolism; Pyrimidine metabolism; Alanine, aspartate and glutamate metabolism; Glycine, serine and threonine metabolism; Monobactam biosynthesis; Cysteine and methionine metabolism; Valine, leucine and isoleucine degradation; Valine, leucine and isoleucine biosynthesis; Lysine biosynthesis; Lysine degradation; Arginine and proline metabolism; Carbapenem biosynthesis; Histidine metabolism; Tyrosine metabolism; Phenylalanine metabolism; Chlorocyclohexane and chlorobenzene degradation; Benzoate degradation; Tryptophan metabolism; Phenylalanine, tyrosine and tryptophan biosynthesis; Novobiocin biosynthesis; beta-Alanine metabolism; Taurine and hypotaurine metabolism; Selenocompound metabolism; Cyanoamino acid metabolism; D-Amino acid metabolism; Glutathione metabolism; Starch and sucrose metabolism; Other glycan degradation; Amino sugar and nucleotide sugar metabolism; Streptomycin biosynthesis; Biosynthesis of various nucleotide sugars; Exopolysaccharide biosynthesis; Teichoic acid biosynthesis; Glycerolipid metabolism; Inositol phosphate metabolism; Glycerophospholipid metabolism; alpha-Linolenic acid metabolism; Sphingolipid metabolism; Pyruvate metabolism; Xylene degradation; Chloroalkane and chloroalkene degradation; Aminobenzoate degradation; Glyoxylate and dicarboxylate metabolism; Propanoate metabolism; Styrene degradation; Butanoate metabolism; C5-Branched dibasic acid metabolism; One carbon pool by folate; Methane metabolism; Carbon fixation by Calvin cycle; Other carbon fixation pathways; Thiamine metabolism; Riboflavin metabolism; Vitamin B6 metabolism; Nicotinate and nicotinamide metabolism; Pantothenate and CoA biosynthesis; Biotin metabolism; Lipoic acid metabolism; Folate biosynthesis; Porphyrin metabolism; Terpenoid backbone biosynthesis; Carotenoid biosynthesis; Pinene, camphor and geraniol degradation; Sesquiterpenoid and triterpenoid biosynthesis; Nitrogen metabolism; Sulfur metabolism; Degradation of flavonoids; Biosynthesis of various siderophores; Steroid degradation; Biosynthesis of various plant secondary metabolites
